Valine, leucine and isoleucine biosynthesis in Yarrowia lipolytica CLIB122
Subsystem of blankName (SysBioChalmers/Yarrowia_Multifactor), a genome-scale metabolic model of Yarrowia lipolytica CLIB122. It holds 31 reactions and 13 genes.

1. valine transaminase (1087)
   L-valine + 2-oxoglutarate + 0.0095703 prot_Q6CAN4 => L-glutamate + 3-methyl-2-oxobutanoate  (cytoplasm)
   Genes: YALI0D01265g Closed in the default model.

2. 2-isopropylmalate synthase (24)
   H2O + 3-methyl-2-oxobutanoate + acetyl-CoA + 1.28896 prot_Q6CFF6 => H+_p+1 + 2-isopropylmalate + coenzyme A  (cytoplasm)
   Genes: YALI0B07447g

3. 2-oxo-4-methyl-3-carboxypentanoate decarboxylation (29)
   H+_p+1 + (2S)-2-isopropyl-3-oxosuccinate + 39.9625 prot_Q6CAN4 => 4-methyl-2-oxopentanoate + carbon dioxide  (cytoplasm)
   Genes: YALI0D01265g Closed in the default model.

4. 2-isopropylmalate hydratase (reversible) (23_REV)
   2-isopropylmalate + 3.12666 prot_Q6CG29 => H2O + 2-isopropylmaleic acid  (cytoplasm)
   Genes: YALI0B01364g

5. 2-isopropylmalate hydratase (23)
   H2O + 2-isopropylmaleic acid + 0.313507 prot_Q6CG29 => 2-isopropylmalate  (cytoplasm)
   Genes: YALI0B01364g

6. 3-isopropylmalate dehydratase (reversible) (60_REV)
   H2O + 2-isopropylmaleic acid + 0.313507 prot_Q6CG29 => (2R,3S)-3-isopropylmalate  (cytoplasm)
   Genes: YALI0B01364g

7. 3-isopropylmalate dehydratase (60)
   (2R,3S)-3-isopropylmalate + 1.43323 prot_Q6CG29 => H2O + 2-isopropylmaleic acid  (cytoplasm)
   Genes: YALI0B01364g

8. 3-isopropylmalate dehydrogenase (61)
   (2R,3S)-3-isopropylmalate + NAD + 0.301104 prot_P18120 => H+_p+1 + NADH + (2S)-2-isopropyl-3-oxosuccinate  (cytoplasm)
   Genes: YALI0C00407g

9. valyl-tRNA synthetase (1089)
   L-valine + tRNA(Val) + ATP + 0.655356 prot_Q6C109 => Val-tRNA(Val)_C20H30N6O11PR(C5H8O6PR)n + diphosphate + AMP  (cytoplasm)
   Genes: YALI0F20218g

10. dihydroxy-acid dehydratase (2,3-dihydroxy-3-methylbutanoate) (352)
   (R)-2,3-dihydroxy-3-methylbutanoate [mitochondrion] + 8.53541 prot_Q6CAY2 [cytoplasm] => H2O [mitochondrion] + 3-methyl-2-oxobutanoate [mitochondrion]
   Genes: YALI0C23408g

11. valine transaminase, mitochondiral (reversible) (1088_REV)
   L-glutamate [mitochondrion] + 3-methyl-2-oxobutanoate [mitochondrion] + 0.0110036 prot_Q6CAN4 [cytoplasm] => L-valine [mitochondrion] + 2-oxoglutarate [mitochondrion]
   Genes: YALI0D01265g

12. valine transaminase, mitochondiral (1088)
   L-valine [mitochondrion] + 2-oxoglutarate [mitochondrion] + 0.0095703 prot_Q6CAN4 [cytoplasm] => L-glutamate [mitochondrion] + 3-methyl-2-oxobutanoate [mitochondrion]
   Genes: YALI0D01265g

13. isoleucine transaminase (reversible) (664_REV)
   L-glutamate [mitochondrion] + (S)-3-methyl-2-oxopentanoate [mitochondrion] + 0.0110036 prot_Q6CAN4 [cytoplasm] => 2-oxoglutarate [mitochondrion] + L-isoleucine [mitochondrion]
   Genes: YALI0D01265g

14. isoleucine transaminase (664)
   2-oxoglutarate [mitochondrion] + L-isoleucine [mitochondrion] + 0.0110036 prot_Q6CAN4 [cytoplasm] => L-glutamate [mitochondrion] + (S)-3-methyl-2-oxopentanoate [mitochondrion]
   Genes: YALI0D01265g

15. leucine transaminase (reversible) (700_REV)
   L-glutamate [mitochondrion] + 4-methyl-2-oxopentanoate [mitochondrion] + 0.0110036 prot_Q6CAN4 [cytoplasm] => 2-oxoglutarate [mitochondrion] + L-leucine [mitochondrion]
   Genes: YALI0D01265g

16. leucine transaminase (700)
   2-oxoglutarate [mitochondrion] + L-leucine [mitochondrion] + 0.0131725 prot_Q6CAN4 [cytoplasm] => L-glutamate [mitochondrion] + 4-methyl-2-oxopentanoate [mitochondrion]
   Genes: YALI0D01265g

17. leucyl-tRNA synthetase (702)
   ATP [mitochondrion] + L-leucine [mitochondrion] + tRNA(Leu), mitchondrial [mitochondrion] + 0.676741 prot_Q6C363 [cytoplasm] => diphosphate [mitochondrion] + AMP [mitochondrion] + Leu-tRNA(Leu)_C21H32N6O11PR(C5H8O6PR)n [mitochondrion]
   Genes: YALI0F02299g

18. isoleucyl-tRNA synthetase (666)
   ATP [mitochondrion] + L-isoleucine [mitochondrion] + tRNA(Ile), mitchondrial [mitochondrion] + 0.375238 prot_Q6CCB9 [cytoplasm] => diphosphate [mitochondrion] + AMP [mitochondrion] + Ile-tRNA(Ile)_C21H32N6O11PR(C5H8O6PR)n [mitochondrion]
   Genes: YALI0C10780g

19. 2-isopropylmalate synthase (25)
   H2O [mitochondrion] + 3-methyl-2-oxobutanoate [mitochondrion] + acetyl-CoA [mitochondrion] + 1.28896 prot_Q6CFF6 [cytoplasm] => H+_p+1 [mitochondrion] + 2-isopropylmalate [mitochondrion] + coenzyme A [mitochondrion]
   Genes: YALI0B07447g

20. 2-aceto-2-hydroxybutanoate synthase (16_EXP_1)
   H+_p+1 [mitochondrion] + 2-oxobutanoate [mitochondrion] + pyruvate [mitochondrion] + 0.169605 prot_Q6CDI5 [cytoplasm] => (S)-2-acetyl-2-hydroxybutanoate [mitochondrion] + carbon dioxide [mitochondrion]
   Genes: YALI0C00253g

21. ketol-acid reductoisomerase (2-aceto-2-hydroxybutanoate) (669)
   NADPH [mitochondrion] + H+_p+1 [mitochondrion] + (S)-2-acetyl-2-hydroxybutanoate [mitochondrion] + 12.517 prot_Q6CAF8 [cytoplasm] => NADP(+) [mitochondrion] + (2R,3R)-2,3-dihydroxy-3-methylpentanoate [mitochondrion]
   Genes: YALI0D03135g

22. dihydroxy-acid dehydratase (2,3-dihydroxy-3-methylpentanoate) (353)
   (2R,3R)-2,3-dihydroxy-3-methylpentanoate [mitochondrion] + 7.14982 prot_Q6CAY2 [cytoplasm] => H2O [mitochondrion] + (S)-3-methyl-2-oxopentanoate [mitochondrion]
   Genes: YALI0C23408g

23. 2-aceto-2-hydroxybutanoate synthase (16_EXP_2)
   H+_p+1 [mitochondrion] + 2-oxobutanoate [mitochondrion] + pyruvate [mitochondrion] + 0.0731221 prot_Q6CCG2 [cytoplasm] + 0.169605 prot_Q6CDI5 [cytoplasm] => (S)-2-acetyl-2-hydroxybutanoate [mitochondrion] + carbon dioxide [mitochondrion]
   Genes: YALI0C09636g and YALI0C00253g

24. 2-oxo-4-methyl-3-carboxypentanoate decarboxylation (30)
   H+_p+1 [mitochondrion] + (2S)-2-isopropyl-3-oxosuccinate [mitochondrion] + 0.34153 prot_Q6CAN4 [cytoplasm] => carbon dioxide [mitochondrion] + 4-methyl-2-oxopentanoate [mitochondrion]
   Genes: YALI0D01265g

25. acetolactate synthase (97_EXP_1)
   H+_p+1 [mitochondrion] + 2 pyruvate [mitochondrion] + 0.169605 prot_Q6CDI5 [cytoplasm] => 2-acetyllactic acid [mitochondrion] + carbon dioxide [mitochondrion]
   Genes: YALI0C00253g

26. acetolactate synthase (97_EXP_2)
   H+_p+1 [mitochondrion] + 2 pyruvate [mitochondrion] + 0.0731221 prot_Q6CCG2 [cytoplasm] + 0.169605 prot_Q6CDI5 [cytoplasm] => 2-acetyllactic acid [mitochondrion] + carbon dioxide [mitochondrion]
   Genes: YALI0C09636g and YALI0C00253g

27. valyl-tRNA synthetase (1090)
   L-valine [mitochondrion] + tRNA(Val), mitchondrial [mitochondrion] + ATP [mitochondrion] + 0.655356 prot_Q6C109 [cytoplasm] => Val-tRNA(Val)_C20H30N6O11PR(C5H8O6PR)n [mitochondrion] + diphosphate [mitochondrion] + AMP [mitochondrion]
   Genes: YALI0F20218g

28. isoleucine transaminase (663)
   2-oxoglutarate + L-isoleucine + 0.0110036 prot_Q6CAN4 => L-glutamate + (S)-3-methyl-2-oxopentanoate  (cytoplasm)
   Genes: YALI0D01265g Closed in the default model.

29. isoleucyl-tRNA synthetase (665)
   ATP + L-isoleucine + tRNA(Ile) + 0.427957 prot_Q6CIA2 => diphosphate + Ile-tRNA(Ile)_C21H32N6O11PR(C5H8O6PR)n + AMP  (cytoplasm)
   Genes: YALI0A00264g

30. leucine transaminase (699)
   2-oxoglutarate + L-leucine + 0.0131725 prot_Q6CAN4 => L-glutamate + 4-methyl-2-oxopentanoate  (cytoplasm)
   Genes: YALI0D01265g Closed in the default model.

31. leucyl-tRNA synthetase (701)
   ATP + L-leucine + tRNA(Leu) + 0.913178 prot_Q6C4Q2 => diphosphate + Leu-tRNA(Leu)_C21H32N6O11PR(C5H8O6PR)n + AMP  (cytoplasm)
   Genes: YALI0E24607g